Pathway: 2-Oxocarboxylic acid metabolism - Varibaculum cambriense
KEGG pathway vcb01210
Organism: Varibaculum cambriense (Prokaryotes > Bacteria > Actinomycetota > Varibaculum)
Derived from the reference map by orthology, which does not show that the pathway is active here.
Class: Pathway map

2-Oxocarboxylic acids, also called 2-oxo acids and alpha-keto acids, are the most elementary set of metabolites that includes pyruvate (2-oxopropanoate), 2-oxobutanoate, oxaloacetate (2-oxosuccinate) and 2-oxoglutarate. This diagram illustrates the architecture of chain extension and modification reaction modules for 2-oxocarboxylic acids. The chain extension module RM001 is a tricarboxylic pathway where acetyl-CoA derived carbon is used to extend the chain length by one. The chain modification modules RM002 (including RM032) and RM033, together with a reductive amination step (RC00006 or RC00036), generate basic and branched-chain amino acids, respectively. The modification module RM030 is used in the biosynthesis of glucosinolates, a class of plant secondary metabolites, for conversion to oxime followed by addition of thio-glucose moiety. Furthermore, the chain extension from 2-oxoadipate to 2-oxosuberate is followed by coenzyme B biosynthesis in methonogenic archaea.

## Citrate cycle, first carbon oxidation, oxaloacetate => 2-oxoglutarate (module M00010, complete in this genome)
(1) Oxaloacetate + Acetyl-CoA => Citrate. Citrate + CoA <=> Acetyl-CoA + H2O + Oxaloacetate (R00351, EC 2.3.3.1). Catalysed by citrate synthase: CYK25_005290.
(2) Citrate => Isocitrate. Citrate <=> cis-Aconitate + H2O (R01325, EC 4.2.1.3). Catalysed by aconitate hydratase A / 2-methylisocitrate dehydratase: acnA (CYK25_003335). Then: Isocitrate <=> cis-Aconitate + H2O (R01900, EC 4.2.1.3). Catalysed by aconitate hydratase A / 2-methylisocitrate dehydratase: acnA. Alternatively: Citrate <=> Isocitrate (R01324, EC 4.2.1.3). Catalysed by aconitate hydratase A / 2-methylisocitrate dehydratase: acnA.
(3) Isocitrate => 2-Oxoglutarate. Isocitrate + NADP+ <=> Oxalosuccinate + NADPH + H+ (R01899, EC 1.1.1.42). Catalysed by isocitrate dehydrogenase: CYK25_002075. Then: Oxalosuccinate <=> 2-Oxoglutarate + CO2 (R00268, EC 1.1.1.42). Catalysed by isocitrate dehydrogenase: CYK25_002075. Alternatively: Isocitrate + NADP+ <=> 2-Oxoglutarate + CO2 + NADPH + H+ (R00267, EC 1.1.1.42). Catalysed by isocitrate dehydrogenase: CYK25_002075.

## Ornithine biosynthesis, glutamate => ornithine (module M00028, complete in this genome)
(1) L-Glutamate => N-Acetyl-L-glutamate. Acetyl-CoA + L-Glutamate <=> CoA + N-Acetyl-L-glutamate (R00259, EC 2.3.1.1). Catalysed by glutamate N-acetyltransferase / amino-acid N-acetyltransferase: argJ (CYK25_008340).
(2) N-Acetyl-L-glutamate => N-Acetyl-L-glutamate 5-phosphate. ATP + N-Acetyl-L-glutamate <=> ADP + N-Acetyl-L-glutamate 5-phosphate (R02649, EC 2.7.2.8). Catalysed by acetylglutamate kinase: argB (CYK25_008335).
(3) N-Acetyl-L-glutamate 5-phosphate => N-Acetyl-L-glutamate 5-semialdehyde. N-Acetyl-L-glutamate 5-semialdehyde + Orthophosphate + NADP+ <=> N-Acetyl-L-glutamate 5-phosphate + NADPH + H+ (R03443, EC 1.2.1.38). Catalysed by N-acetyl-gamma-glutamyl-phosphate reductase: argC (CYK25_008345).
(4) N-Acetyl-L-glutamate 5-semialdehyde => N-Acetylornithine. N-Acetylornithine + 2-Oxoglutarate <=> N-Acetyl-L-glutamate 5-semialdehyde + L-Glutamate (R02283, EC 2.6.1.11). Catalysed by acetylornithine/N-succinyldiaminopimelate aminotransferase: CYK25_008330.
(5) N-Acetylornithine => L-Ornithine. N-Acetylornithine + L-Glutamate <=> L-Ornithine + N-Acetyl-L-glutamate (R02282, EC 2.3.1.35). Catalysed by glutamate N-acetyltransferase / amino-acid N-acetyltransferase: argJ.

## Leucine biosynthesis, 2-oxoisovalerate => 2-oxoisocaproate (module M00432, complete in this genome)
(1) 3-Methyl-2-oxobutanoic acid + Acetyl-CoA => alpha-Isopropylmalate. alpha-Isopropylmalate + CoA <=> Acetyl-CoA + 3-Methyl-2-oxobutanoic acid + H2O (R01213, EC 2.3.3.13). Catalysed by 2-isopropylmalate synthase: leuA (CYK25_006250).
(2) alpha-Isopropylmalate => (2R,3S)-3-Isopropylmalate. alpha-Isopropylmalate <=> 2-Isopropylmaleate + H2O (R03968, EC 4.2.1.33). Catalysed by 3-isopropylmalate/(R)-2-methylmalate dehydratase large subunit: leuC (CYK25_008270); 3-isopropylmalate/(R)-2-methylmalate dehydratase small subunit: leuD (CYK25_008265). Then: (2R,3S)-3-Isopropylmalate <=> 2-Isopropylmaleate + H2O (R04001, EC 4.2.1.33). Catalysed by 3-isopropylmalate/(R)-2-methylmalate dehydratase large subunit: leuC; 3-isopropylmalate/(R)-2-methylmalate dehydratase small subunit: leuD.
(3) (2R,3S)-3-Isopropylmalate => 4-Methyl-2-oxopentanoate. (2R,3S)-3-Isopropylmalate + NAD+ <=> (2S)-2-Isopropyl-3-oxosuccinate + NADH + H+ (R04426, EC 1.1.1.85). Catalysed by 3-isopropylmalate dehydrogenase: CYK25_001130. Then: 4-Methyl-2-oxopentanoate + CO2 <=> (2S)-2-Isopropyl-3-oxosuccinate (R01652). Non-enzymatic.

## Valine/isoleucine biosynthesis, pyruvate => valine / 2-oxobutanoate => isoleucine (module M00019, partly present)
(1) Pyruvate => (S)-2-Acetolactate. (S)-2-Acetolactate + CO2 <=> 2 Pyruvate (R00226, EC 2.2.1.6). Catalysed by acetolactate synthase I/III small subunit: ilvN (CYK25_001120).
(2) (S)-2-Acetolactate <=> 3-Hydroxy-3-methyl-2-oxobutanoic acid (R05071, EC 1.1.1.86). Catalysed by ketol-acid reductoisomerase: ilvC (CYK25_001125).
(3) 3-Hydroxy-3-methyl-2-oxobutanoic acid => (R)-2,3-Dihydroxy-3-methylbutanoate. (R)-2,3-Dihydroxy-3-methylbutanoate + NADP+ <=> 3-Hydroxy-3-methyl-2-oxobutanoic acid + NADPH + H+ (R04440, EC 1.1.1.86). Catalysed by ketol-acid reductoisomerase: ilvC.
Alternative to steps 2-3: (S)-2-Acetolactate => (R)-2,3-Dihydroxy-3-methylbutanoate. (R)-2,3-Dihydroxy-3-methylbutanoate + NADP+ <=> (S)-2-Acetolactate + NADPH + H+ (R04439, EC 1.1.1.86). Catalysed by ketol-acid reductoisomerase: ilvC.
(4) (R)-2,3-Dihydroxy-3-methylbutanoate => 3-Methyl-2-oxobutanoic acid. Reaction R04441. No gene is listed for this step.
(5) 3-Methyl-2-oxobutanoic acid <=> L-Valine. L-Valine + 2-Oxoglutarate <=> 3-Methyl-2-oxobutanoic acid + L-Glutamate (R01214, EC 2.6.1.42). Catalysed by branched-chain amino acid aminotransferase: CYK25_001135.
(6) New starting compound: 2-Oxobutanoate => (S)-2-Aceto-2-hydroxybutanoate. Pyruvate + 2-Oxobutanoate <=> (S)-2-Aceto-2-hydroxybutanoate + CO2 (R08648, EC 2.2.1.6). Catalysed by acetolactate synthase I/III small subunit: ilvN.
(7) (S)-2-Aceto-2-hydroxybutanoate <=> (R)-3-Hydroxy-3-methyl-2-oxopentanoate (R05069, EC 1.1.1.86). Catalysed by ketol-acid reductoisomerase: ilvC.
(8) (R)-3-Hydroxy-3-methyl-2-oxopentanoate => (R)-2,3-Dihydroxy-3-methylpentanoate. (R)-2,3-Dihydroxy-3-methylpentanoate + NADP+ <=> (R)-3-Hydroxy-3-methyl-2-oxopentanoate + NADPH + H+ (R05068, EC 1.1.1.86). Catalysed by ketol-acid reductoisomerase: ilvC.
(9) (R)-2,3-Dihydroxy-3-methylpentanoate => (S)-3-Methyl-2-oxopentanoic acid. Reaction R05070. No gene is listed for this step.
(10) (S)-3-Methyl-2-oxopentanoic acid <=> L-Isoleucine. L-Isoleucine + 2-Oxoglutarate <=> (S)-3-Methyl-2-oxopentanoic acid + L-Glutamate (R02199, EC 2.6.1.42). Catalysed by branched-chain amino acid aminotransferase: CYK25_001135.

## Isoleucine biosynthesis, pyruvate => 2-oxobutanoate (module M00535, partly present)
(1) Pyruvate => (R)-2-Methylmalate. Reaction R07399. No gene is listed for this step.
(2) (R)-2-Methylmalate => 2-Methylmaleate. (R)-2-Methylmalate <=> 2-Methylmaleate + H2O (R03896, EC 4.2.1.35). Catalysed by 3-isopropylmalate/(R)-2-methylmalate dehydratase large subunit: leuC; 3-isopropylmalate/(R)-2-methylmalate dehydratase small subunit: leuD.
(3) 2-Methylmaleate => D-erythro-3-Methylmalate. 2-Methylmaleate + H2O <=> D-erythro-3-Methylmalate (R03898, EC 4.2.1.35). Catalysed by 3-isopropylmalate/(R)-2-methylmalate dehydratase large subunit: leuC; 3-isopropylmalate/(R)-2-methylmalate dehydratase small subunit: leuD.
(4) D-erythro-3-Methylmalate => 2-Oxobutanoate. 2-Oxobutanoate + CO2 + NADH + H+ <=> D-erythro-3-Methylmalate + NAD+ (R00994, EC 1.1.1.85). Catalysed by 3-isopropylmalate dehydrogenase: CYK25_001130.

## Further reactions
L-Aspartate => 4-Phospho-L-aspartate. ATP + L-Aspartate <=> ADP + 4-Phospho-L-aspartate (R00480, EC 2.7.2.4). Catalysed by aspartate kinase: CYK25_007770.
4-Phospho-L-aspartate => L-Aspartate 4-semialdehyde. L-Aspartate 4-semialdehyde + Orthophosphate + NADP+ <=> 4-Phospho-L-aspartate + NADPH + H+ (R02291, EC 1.2.1.11). Catalysed by aspartate-semialdehyde dehydrogenase: CYK25_007765.
Links 2-Oxoglutarate + L-Phenylalanine and L-Glutamate + Phenylpyruvate. L-Phenylalanine + 2-Oxoglutarate <=> Phenylpyruvate + L-Glutamate (R00694, EC 2.6.1.1). Catalysed by aspartate aminotransferase: CYK25_000565.
Links 2-Oxoglutarate + L-Tyrosine and L-Glutamate + 3-(4-Hydroxyphenyl)pyruvate. L-Tyrosine + 2-Oxoglutarate <=> 3-(4-Hydroxyphenyl)pyruvate + L-Glutamate (R00734, EC 2.6.1.1). Catalysed by aspartate aminotransferase: CYK25_000565.
2-Oxoglutarate => Succinyl-CoA. 2-Oxoglutarate + CoA + NAD+ <=> Succinyl-CoA + CO2 + NADH + H+ (R08549, EC 1.2.1.105). Catalysed by dihydrolipoyl dehydrogenase: lpdA (CYK25_004465).
2-Oxoadipate => Glutaryl-CoA. 2-Oxoadipate + CoA + NAD+ <=> Glutaryl-CoA + CO2 + NADH + H+ (R01933, EC 1.2.1.-). Catalysed by dihydrolipoyl dehydrogenase: lpdA.
2-Oxoadipate <=> L-2-Aminoadipate. L-2-Aminoadipate + 2-Oxoglutarate <=> 2-Oxoadipate + L-Glutamate (R01939, EC 2.6.1.39). Catalysed by 2-aminoadipate transaminase: CYK25_010970.
Pyruvate => Acetyl-CoA. Pyruvate + CoA + NAD+ <=> Acetyl-CoA + CO2 + NADH + H+ (R00209, EC 1.2.1.104). Catalysed by dihydrolipoyl dehydrogenase: lpdA; pyruvate dehydrogenase E2 component (dihydrolipoyllysine-residue acetyltransferase): sucB (CYK25_004460).
Pyruvate => Acetyl-CoA. 2 Reduced ferredoxin + Acetyl-CoA + CO2 + 2 H+ <=> 2 Oxidized ferredoxin + Pyruvate + CoA (R01196, EC 1.2.7.1). Catalysed by pyruvate ferredoxin oxidoreductase alpha subunit: porA (CYK25_000350); pyruvate ferredoxin oxidoreductase beta subunit: CYK25_000355; pyruvate ferredoxin oxidoreductase gamma subunit: CYK25_000345.
3-Methyl-2-oxobutanoic acid => 2-Methylpropanoyl-CoA. 3-Methyl-2-oxobutanoic acid + CoA + NAD+ <=> 2-Methylpropanoyl-CoA + CO2 + NADH + H+ (R01210, EC 1.2.1.25). Catalysed by dihydrolipoyl dehydrogenase: lpdA.
2-Oxobutanoate => Propanoyl-CoA. 2 Oxidized ferredoxin + 2-Oxobutanoate + CoA <=> 2 Reduced ferredoxin + Propanoyl-CoA + CO2 + 2 H+ (R01199, EC 1.2.7.1). Catalysed by pyruvate ferredoxin oxidoreductase alpha subunit: porA; pyruvate ferredoxin oxidoreductase beta subunit: CYK25_000355; pyruvate ferredoxin oxidoreductase gamma subunit: CYK25_000345.
2-Oxobutanoate <=> (S)-2-Aminobutanoate. (S)-2-Aminobutanoate + 2-Oxoglutarate <=> 2-Oxobutanoate + L-Glutamate (R10991, EC 2.6.1.42). Catalysed by branched-chain amino acid aminotransferase: CYK25_001135.
(S)-3-Methyl-2-oxopentanoic acid => (S)-2-Methylbutanoyl-CoA. (S)-3-Methyl-2-oxopentanoic acid + CoA + NAD+ <=> (S)-2-Methylbutanoyl-CoA + CO2 + NADH + H+ (R03171, EC 1.2.1.25). Catalysed by dihydrolipoyl dehydrogenase: lpdA.
Oxaloacetate <=> L-Aspartate. L-Aspartate + 2-Oxoglutarate <=> Oxaloacetate + L-Glutamate (R00355, EC 2.6.1.1). Catalysed by aspartate aminotransferase: CYK25_000565.
alpha-Isopropylmalate => (2R,3S)-3-Isopropylmalate. (2R,3S)-3-Isopropylmalate <=> alpha-Isopropylmalate (R10170, EC 4.2.1.33). Catalysed by 3-isopropylmalate/(R)-2-methylmalate dehydratase large subunit: leuC; 3-isopropylmalate/(R)-2-methylmalate dehydratase small subunit: leuD.
(2R,3S)-3-Isopropylmalate => 4-Methyl-2-oxopentanoate. (2R,3S)-3-Isopropylmalate + NAD+ <=> 4-Methyl-2-oxopentanoate + CO2 + NADH + H+ (R10052, EC 1.1.1.85). Catalysed by 3-isopropylmalate dehydrogenase: CYK25_001130.
4-Methyl-2-oxopentanoate <=> L-Leucine. L-Leucine + 2-Oxoglutarate <=> 4-Methyl-2-oxopentanoate + L-Glutamate (R01090, EC 2.6.1.42). Catalysed by branched-chain amino acid aminotransferase: CYK25_001135.
4-Methyl-2-oxopentanoate => 3-Methylbutanoyl-CoA. 4-Methyl-2-oxopentanoate + CoA + NAD+ <=> 3-Methylbutanoyl-CoA + CO2 + NADH + H+ (R01651, EC 1.2.1.25). Catalysed by dihydrolipoyl dehydrogenase: lpdA.
L-Alanine <=> Pyruvate. L-Alanine + Glyoxylate <=> Pyruvate + Glycine (R00369, EC 2.6.1.-). Catalysed by 2-aminoadipate transaminase: CYK25_010970.
2-(2'-Methylthio)ethylmalic acid <=> 3-(2'-Methylthio)ethylmalic acid (R08620, EC 4.2.1.170). Catalysed by 3-isopropylmalate/(R)-2-methylmalate dehydratase large subunit: leuC.
Links 2-Oxo-5-methylthiopentanoic acid and Homomethionine. 2-Oxo-5-methylthiopentanoic acid + L-Amino acid <=> Homomethionine + 2-Oxo acid (R08622, EC 2.6.1.-). Catalysed by branched-chain amino acid aminotransferase: CYK25_001135.
2-(3'-Methylthio)propylmalic acid <=> 3-(3'-Methylthio)propylmalic acid (R08624, EC 4.2.1.170). Catalysed by 3-isopropylmalate/(R)-2-methylmalate dehydratase large subunit: leuC.
Links 2-Oxo-6-methylthiohexanoic acid and Dihomomethionine. 2-Oxo-6-methylthiohexanoic acid + L-Amino acid <=> Dihomomethionine + 2-Oxo acid (R08626, EC 2.6.1.-). Catalysed by branched-chain amino acid aminotransferase: CYK25_001135.
2-(4'-Methylthio)butylmalic acid <=> 3-(4'-Methylthio)butylmalic acid (R08628, EC 4.2.1.170). Catalysed by 3-isopropylmalate/(R)-2-methylmalate dehydratase large subunit: leuC.
2-(5'-Methylthio)pentylmalic acid <=> 3-(5'-Methylthio)pentylmalic acid (R08634, EC 4.2.1.170). Catalysed by 3-isopropylmalate/(R)-2-methylmalate dehydratase large subunit: leuC.
2-(6'-Methylthio)hexylmalic acid <=> 3-(6'-Methylthio)hexylmalic acid (R08641, EC 4.2.1.170). Catalysed by 3-isopropylmalate/(R)-2-methylmalate dehydratase large subunit: leuC.
2-(7'-Methylthio)heptylmalic acid <=> 3-(7'-Methylthio)heptylmalic acid (R08645, EC 4.2.1.170). Catalysed by 3-isopropylmalate/(R)-2-methylmalate dehydratase large subunit: leuC.

## Modules complete in this genome
Ornithine biosynthesis, glutamate => ornithine (M00028)
Citrate cycle, first carbon oxidation, oxaloacetate => 2-oxoglutarate (M00010)
Leucine biosynthesis, 2-oxoisovalerate => 2-oxoisocaproate (M00432)
